Atrazine degradation in Sulfurihydrogenibium azorense (strain Az-Fu1 / DSM 15241 / OCM 825)
Subsystem of Path2Models BMID000000140214, a genome-scale metabolic model of Sulfurihydrogenibium azorense (strain Az-Fu1 / DSM 15241 / OCM 825). It holds 1 reaction and 1 gene.
The model assigns no subsystems; reactions are grouped by the KEGG pathway of their KEGG reaction, so a group may be only a fragment of its pathway. Arrows are two-way because the pipeline did not curate directions.

- H2O + atrazine <-> H(+) + 4-ethylamino-6-isopropylamino-1,3,5-triazin-2-ol + Cl(-) in the intracellular. Atrazine chlorohydrolase (EC 3.8.1.8), encoded by MetaCyc_GHRE_1363_MONOMER.